One subsystem of Sphingomonas_sp_MAG_01_testmultiplegenomes (TheMEMOLab/SalmonMicrobialGenomeAtlas_SMGA), a genome-scale metabolic model of an organism or community that the file does not name: 8 reactions and 13 genes.

reaction | equation | compartment | EC | gene rule | PMID
benzoate 1,2-dioxygenase | benzoate + proton + Nicotinamide adenine dinucleotide - reduced + O2 → cis-1,2-dihydroxycyclohexa-3,5-diene-1-carboxylate + Nicotinamide adenine dinucleotide | cytosol | 1.14.12.10 | Sphingomonas_sp._MAG_01__testmultiplegenomes.RAST.CDS.110 or Sphingomonas_sp._MAG_01__testmultiplegenomes.RAST.CDS.111 | -
1,2-dihydrodihydroxybenzoate dehydrogenase | cis-1,2-dihydroxycyclohexa-3,5-diene-1-carboxylate + Nicotinamide adenine dinucleotide → Catechol + Carbon dioxide + proton + Nicotinamide adenine dinucleotide - reduced | cytosol | 1.3.1.25 | Sphingomonas_sp._MAG_01__testmultiplegenomes.RAST.CDS.2816 | -
catechol 1,2-dioxygenase | Catechol + O2 → cis,cis-Muconate + proton | cytosol | 1.13.11.1 | Sphingomonas_sp._MAG_01__testmultiplegenomes.RAST.CDS.112 | -
muconate cycloisomerase | cis,cis-Muconate + proton ⇌ mucolactone | cytosol | 5.5.1.1 | Sphingomonas_sp._MAG_01__testmultiplegenomes.RAST.CDS.1905 | -
Benzoate 1,2-dioxygenase, NADP | benzoate + proton + Nicotinamide adenine dinucleotide phosphate - reduced + O2 → cis-1,2-dihydroxycyclohexa-3,5-diene-1-carboxylate + Nicotinamide adenine dinucleotide phosphate | cytosol | - | Sphingomonas_sp._MAG_01__testmultiplegenomes.RAST.CDS.110 or Sphingomonas_sp._MAG_01__testmultiplegenomes.RAST.CDS.111 | -
3-oxoadipate enol-lactone hydrolase | 5-Oxo-4,5-dihydrofuran-2-acetate + Water → 3-Oxoadipate + proton | cytosol | 3.1.1.24 | Sphingomonas_sp._MAG_01__testmultiplegenomes.RAST.CDS.2813 or Sphingomonas_sp._MAG_01__testmultiplegenomes.RAST.CDS.2337 | -
3-oxoadipate CoA-transferase | 3-Oxoadipate + Succinyl-CoA → 3-Oxoadipyl-CoA + Succinate | cytosol | 2.8.3.6 | (Sphingomonas_sp._MAG_01__testmultiplegenomes.RAST.CDS.2814 or Sphingomonas_sp._MAG_01__testmultiplegenomes.RAST.CDS.1972 or Sphingomonas_sp._MAG_01__testmultiplegenomes.RAST.CDS.2967) or (Sphingomonas_sp._MAG_01__testmultiplegenomes.RAST.CDS.1969 or Sphingomonas_sp._MAG_01__testmultiplegenomes.RAST.CDS.2815) | -
3-oxoadipyl-CoA thiolase | Coenzyme A + 3-Oxoadipyl-CoA → Acetyl-CoA + Succinyl-CoA | cytosol | 2.3.1.16, 2.3.1.174 | Sphingomonas_sp._MAG_01__testmultiplegenomes.RAST.CDS.2812 | -

Genes: Sphingomonas_sp._MAG_01__testmultiplegenomes.RAST.CDS.2814, Sphingomonas_sp._MAG_01__testmultiplegenomes.RAST.CDS.1972, Sphingomonas_sp._MAG_01__testmultiplegenomes.RAST.CDS.2967, Sphingomonas_sp._MAG_01__testmultiplegenomes.RAST.CDS.1969, Sphingomonas_sp._MAG_01__testmultiplegenomes.RAST.CDS.2815, Sphingomonas_sp._MAG_01__testmultiplegenomes.RAST.CDS.2812, Sphingomonas_sp._MAG_01__testmultiplegenomes.RAST.CDS.110, Sphingomonas_sp._MAG_01__testmultiplegenomes.RAST.CDS.111, Sphingomonas_sp._MAG_01__testmultiplegenomes.RAST.CDS.2816, Sphingomonas_sp._MAG_01__testmultiplegenomes.RAST.CDS.112, Sphingomonas_sp._MAG_01__testmultiplegenomes.RAST.CDS.1905, Sphingomonas_sp._MAG_01__testmultiplegenomes.RAST.CDS.2813, Sphingomonas_sp._MAG_01__testmultiplegenomes.RAST.CDS.2337

Subsystem: Benzoate degradation